B_longum_NCC2705 (cumbof/muODE): GDP-mannose biosynthesis
Organism: an organism or community that the file does not name
4 reactions and 1 gene.

- D-glucose-6-phosphate ⇌ D-fructose-6-phosphate in the cytosol. D-glucose-6-phosphate aldose-ketose-isomerase (EC 5.3.1.9), encoded by NC_004307_2_1001.
- beta-D-Glucose 6-phosphate ⇌ D-fructose-6-phosphate in the cytosol. beta-D-Glucose 6-phosphate ketol-isomerase (EC 5.3.1.9), encoded by NC_004307_2_1001.
- D-glucose-6-phosphate ⇌ beta-D-Glucose 6-phosphate in the cytosol. alpha-D-Glucose 6-phosphate ketol-isomerase (EC 5.3.1.9), encoded by NC_004307_2_1001.
- 6-O-phosphonato-alpha-D-glucopyranose ⇌ 6-O-phosphonato-beta-D-fructofuranose in the cytosol. alpha-D-Glucose 6-phosphate ketol-isomerase (EC 5.3.1.9), encoded by NC_004307_2_1001.